One subsystem of 1203593.0 (lanl/friendlyNets), a genome-scale metabolic model of Veillonella sp. HPA0037: 3 reactions and 1 gene.
The model file names no subsystems; reactions are grouped by the subsystem or pathway that their identifiers have in BiGG, VMH, KEGG or MetaCyc, so a group may be only a fragment of its pathway.

- Glycerol-3-phosphate + NADP ⇌ Glycerone-phosphate + NADPH + H+ in the cytosol. sn-Glycerol-3-phosphate:NADP+ 2-oxidoreductase (EC 1.1.1.94), encoded by EPD80100.1.
- NAD + Glycerol-3-phosphate ⇌ NADH + H+ + Glycerone-phosphate in the cytosol. sn-Glycerol-3-phosphate:NAD+ 2-oxidoreductase (EC 1.1.1.8, 1.1.1.94), encoded by EPD80100.1.
- CTP + Glycerol-3-phosphate → PPi + CDPglycerol in the cytosol. CTP:sn-glycerol-3-phosphate cytidylyltransferase (EC 2.7.7.39), no gene assigned.

Subsystem: Glycerophospholipid metabolism